One subsystem of Gut microbiome atlas model msp_0305, a genome-scale metabolic model of Roseburia sp. CAG:303 (metagenomic species pangenome msp_0305): 7 reactions.
The model file names no subsystems; reactions are grouped by the subsystem or pathway that their identifiers have in BiGG, VMH, KEGG or MetaCyc, so a group may be only a fragment of its pathway.

- NADP + Isocitrate → NADPH + CO2 + 2-Oxoglutarate in the cytosol. Isocitrate:NADP+ oxidoreductase (decarboxylating) (EC 1.1.1.42), no gene assigned.
- H2O2 + 2 GSH → 2 H2O + Oxidized glutathione in the cytosol. Glutathione:hydrogen-peroxide oxidoreductase (EC 1.11.1.9), no gene assigned.
- H2O + GSH ⇌ L-Glutamate + Cys-Gly in the cytosol. glutathione hydralase (periplasmic) (EC 2.3.2.2, 3.4.11.4), no gene assigned.
- H2O + Cys-Gly ⇌ Glycine + L-Cysteine in the cytosol. membrane alanyl aminopeptidase (EC 3.4.11.2, 3.4.11.1, 3.4.11.23, 3.4.13.3), no gene assigned.
- S-Adenosylmethioninamine + Cadaverine → H+ + 5-Methylthioadenosine + Aminopropylcadaverine in the cytosol. S-adenosylmethioninamine:cadaverine 3-aminopropyltransferase (EC 2.5.1.16), no gene assigned.
- H2O + 2'-Deoxyribonucleoside diphosphate + Tryparedoxin disulfide → 2 H+ + Ribonucleoside diphosphate + Tryparedoxin in the cytosol. 2'-deoxyribonucleoside-diphosphate:tryparedoxin-disulfide (EC 1.17.4.1), no gene assigned.
- TSH + Ribonucleoside diphosphate → H2O + TSST + 2'-Deoxyribonucleoside diphosphate in the cytosol. 2'-deoxyribonucleoside-diphosphate:trypanothione-disulfide (EC 1.17.4.1), no gene assigned.

Subsystem: Glutathione metabolism